ec3HP (hongzhonglu/Unified_Yeast_GEMs_Database): Reactions with no subsystem (part 7 of 8)
Organism: Saccharomyces cerevisiae S288C
2044 reactions and 969 genes.

1521. PI 4,5-P2 phosphatase (1-16:0, 2-16:1), cytoplasm (No2) (r_3200No2)
   2.52525e-05 prot_P50942 + pmet_r_3200 → phosphate + 1-phosphatidyl-1D-myo-inositol 4-phosphate (1-16:0, 2-16:1)  (cytoplasm)
   Genes: INP52

1522. PI 4,5-P2 phosphatase (1-16:1, 2-16:1), cytoplasm (No2) (r_3201No2)
   2.52525e-05 prot_P50942 + pmet_r_3201 → phosphate + 1-phosphatidyl-1D-myo-inositol 4-phosphate (1-16:1, 2-16:1)  (cytoplasm)
   Genes: INP52

1523. PI 4,5-P2 phosphatase (1-18:0, 2-16:1), cytoplasm (No2) (r_3202No2)
   2.52525e-05 prot_P50942 + pmet_r_3202 → phosphate + 1-phosphatidyl-1D-myo-inositol 4-phosphate (1-18:0, 2-16:1)  (cytoplasm)
   Genes: INP52

1524. PI 4,5-P2 phosphatase (1-18:1, 2-16:1), cytoplasm (No2) (r_3203No2)
   2.52525e-05 prot_P50942 + pmet_r_3203 → phosphate + 1-phosphatidyl-1D-myo-inositol 4-phosphate (1-18:1, 2-16:1)  (cytoplasm)
   Genes: INP52

1525. PI 4,5-P2 phosphatase (1-16:0, 2-18:1), cytoplasm (No2) (r_3204No2)
   2.52525e-05 prot_P50942 + pmet_r_3204 → phosphate + 1-phosphatidyl-1D-myo-inositol 4-phosphate (1-16:0, 2-18:1)  (cytoplasm)
   Genes: INP52

1526. PI 4,5-P2 phosphatase (1-16:1, 2-18:1), cytoplasm (No2) (r_3205No2)
   2.52525e-05 prot_P50942 + pmet_r_3205 → phosphate + 1-phosphatidyl-1D-myo-inositol 4-phosphate (1-16:1, 2-18:1)  (cytoplasm)
   Genes: INP52

1527. PI 4,5-P2 phosphatase (1-18:0, 2-18:1), cytoplasm (No2) (r_3206No2)
   2.52525e-05 prot_P50942 + pmet_r_3206 → phosphate + 1-phosphatidyl-1D-myo-inositol 4-phosphate (1-18:0, 2-18:1)  (cytoplasm)
   Genes: INP52

1528. PI 4,5-P2 phosphatase (1-18:1, 2-18:1), cytoplasm (No2) (r_3207No2)
   2.52525e-05 prot_P50942 + pmet_r_3207 → phosphate + 1-phosphatidyl-1D-myo-inositol 4-phosphate (1-18:1, 2-18:1)  (cytoplasm)
   Genes: INP52

1529. draw_prot_P51601
   27.7688 prot_pool → prot_P51601  (cytoplasm)
   Genes: FOL2

1530. draw_prot_P52290
   53.0758 prot_pool → prot_P52290  (cytoplasm)
   Genes: DIA3

1531. thiamin phosphatase (No1) (r_2064No1)
   H2O + TMP + 2.98994e-07 prot_P52290 → phosphate + thiamine  (cytoplasm)
   Genes: DIA3

1532. thiaminase (r_2065)
   H2O + thiamine → 4-amino-5-hydroxymethyl-2-methylpyrimidine + 5-(2-hydroxyethyl)-4-methylthiazole + H+  (cytoplasm)

1533. draw_prot_P52489
   55.1948 prot_pool → prot_P52489  (cytoplasm)
   Genes: PYK2

1534. pyruvate kinase (No2) (r_0962No2)
   pmet_r_0962 + 1.19732e-06 prot_P52489 → ATP + pyruvate  (cytoplasm)
   Genes: PYK2

1535. draw_prot_P52867
   84.7748 prot_pool → prot_P52867  (cytoplasm)
   Genes: PMT5

1536. draw_prot_P52892
   56.7692 prot_pool → prot_P52892  (cytoplasm)
   Genes: ALT2

1537. draw_prot_P52893
   66.4209 prot_pool → prot_P52893  (cytoplasm)
   Genes: ALT1

1538. draw_prot_P52910
   75.4908 prot_pool → prot_P52910  (cytoplasm)
   Genes: ACS2

1539. acetyl-CoA synthetase (No2) (r_0112No2)
   pmet_r_0112 + 4.45157e-06 prot_P52910 → acetyl-CoA + AMP + diphosphate  (cytoplasm)
   Genes: ACS2

1540. draw_prot_P52911
   63.5072 prot_pool → prot_P52911  (cytoplasm)
   Genes: EXG2

1541. draw_prot_P53008
   96.5057 prot_pool → prot_P53008  (cytoplasm)
   Genes: CWH41

1542. draw_prot_P53037
   130.064 prot_pool → prot_P53037  (cytoplasm)
   Genes: PSD2

1543. draw_prot_P53045
   36.4787 prot_pool → prot_P53045  (cytoplasm)
   Genes: ERG25

1544. draw_prot_P53051
   68.5907 prot_pool → prot_P53051  (cytoplasm)
   Genes: IMA1

1545. alpha-glucosidase (No2) (r_0198No2)
   pmet_r_0198 + 2.17354e-07 prot_P53051 → 2 D-glucose  (cytoplasm)
   Genes: IMA1

1546. draw_prot_P53078
   31.9684 prot_pool → prot_P53078  (cytoplasm)
   Genes: SDT1

1547. 5'-nucleotidase (CMP) (No2) (r_0076No2)
   pmet_r_0076 + 3.33467e-07 prot_P53078 → cytidine + phosphate  (cytoplasm)
   Genes: SDT1

1548. 5'-nucleotidase (UMP) (No2) (r_0078No2)
   3.33467e-07 prot_P53078 + pmet_r_0078 → phosphate + uridine  (cytoplasm)
   Genes: SDT1

1549. draw_prot_P53090
   56.1773 prot_pool → prot_P53090  (cytoplasm)
   Genes: ARO8

1550. 2-aminoadipate transaminase (No2) (r_0018No2)
   pmet_r_0018 + 2.31481e-07 prot_P53090 → 2-oxoglutarate + L-2-aminoadipate  (cytoplasm)
   Genes: ARO8

1551. 2-aminoadipate transaminase (reversible) (No2) (r_0018_REVNo2)
   9.99201e-07 prot_P53090 + pmet_r_0018_REV → 2-oxoadipic acid + L-glutamate  (cytoplasm)
   Genes: ARO8

1552. draw_prot_P53095
   47.8273 prot_pool → prot_P53095  (cytoplasm)
   Genes: DSD1

1553. draw_prot_P53101
   51.828 prot_pool → prot_P53101  (cytoplasm)
   Genes: STR3

1554. cystathionine b-lyase (No2) (r_0308No2)
   pmet_r_0308 + 0.00030525 prot_P53101 → ammonium + L-homocysteine + pyruvate  (cytoplasm)
   Genes: STR3

1555. draw_prot_P53128
   68.5596 prot_pool → prot_P53128  (cytoplasm)
   Genes: MET13

1556. 5,10-methylenetetrahydrofolate reductase (NADPH) (No1) (r_0080No1)
   pmet_r_0080 + 1.73611e-06 prot_P53128 → 5-methyltetrahydrofolate + NADP(+)  (cytoplasm)
   Genes: MET13

1557. draw_prot_P53164
   43.5159 prot_pool → prot_P53164  (cytoplasm)
   Genes: NPY1

1558. draw_prot_P53167
   41.8909 prot_pool → prot_P53167  (cytoplasm)
   Genes: PUS2

1559. draw_prot_P53178
   22.6608 prot_pool → prot_P53178  (cytoplasm)
   Genes: ALG13

1560. draw_prot_P53184
   24.993 prot_pool → prot_P53184  (cytoplasm)
   Genes: PNC1

1561. draw_prot_P53199
   38.706 prot_pool → prot_P53199  (cytoplasm)
   Genes: ERG26

1562. draw_prot_P53204
   44.9088 prot_pool → prot_P53204  (cytoplasm)
   Genes: NMA2

1563. nicotinate-nucleotide adenylyltransferase (No1) (r_0785No1)
   0.00011526 prot_P53204 + pmet_r_0785 → deamido-NAD(+) + diphosphate  (cytoplasm)
   Genes: NMA2

1564. draw_prot_P53206
   42.8003 prot_pool → prot_P53206  (cytoplasm)
   Genes: MCY1

1565. draw_prot_P53223
   27.6488 prot_pool → prot_P53223  (cytoplasm)
   Genes: CAX4

1566. draw_prot_P53228
   37.2531 prot_pool → prot_P53228  (cytoplasm)
   Genes: NQM1

1567. transaldolase (No1) (r_1048No1)
   pmet_r_1048 + 2.13675e-05 prot_P53228 → D-erythrose 4-phosphate + D-fructose 6-phosphate  (cytoplasm)
   Genes: NQM1

1568. transaldolase (reversible) (No1) (r_1048_REVNo1)
   1.213e-05 prot_P53228 + pmet_r_1048_REV → glyceraldehyde 3-phosphate + sedoheptulose 7-phosphate  (cytoplasm)
   Genes: NQM1

1569. draw_prot_P53230
   44.199 prot_pool → prot_P53230  (cytoplasm)
   Genes: TAM41

1570. draw_prot_P53239
   35.6499 prot_pool → prot_P53239  (cytoplasm)
   Genes: COX18

1571. draw_prot_P53264
   52.0442 prot_pool → prot_P53264  (cytoplasm)
   Genes: CLD1

1572. draw_prot_P53296
   61.8973 prot_pool → prot_P53296  (cytoplasm)
   Genes: ATF2

1573. draw_prot_P53306
   70.3536 prot_pool → prot_P53306  (cytoplasm)
   Genes: GPI1

1574. draw_prot_P53312
   46.9002 prot_pool → prot_P53312  (cytoplasm)
   Genes: LSC2

1575. draw_prot_P53314
   26.7313 prot_pool → prot_P53314  (cytoplasm)
   Genes: CPD1

1576. ADP-ribose 2,3-cyclic phosphodiesterase (No1) (r_0155No1)
   2',3'-cyclic AMP + H+ + H2O + 2.95508e-07 prot_P53314 → adenosine 2'-phosphate  (cytoplasm)
   Genes: CPD1

1577. alkaline phosphatase (r_4495), EC 3.1.3.-
   adenosine 2'-phosphate + H2O → adenosine + phosphate  (cytoplasm)

1578. draw_prot_P53315
   28.4474 prot_pool → prot_P53315  (cytoplasm)
   Genes: SOL4

1579. 6-phosphogluconolactonase (No1) (r_0091No1)
   pmet_r_0091 + 2.77778e-05 prot_P53315 → 6-phospho-D-gluconate + H+  (cytoplasm)
   Genes: SOL4

1580. draw_prot_P53318
   53.5271 prot_pool → prot_P53318  (cytoplasm)
   Genes: COQ6

1581. draw_prot_P53319
   53.9224 prot_pool → prot_P53319  (cytoplasm)
   Genes: GND2

1582. phosphogluconate dehydrogenase (No1) (r_0889No1)
   pmet_r_0889 + 7.63126e-06 prot_P53319 → carbon dioxide + D-ribulose 5-phosphate + NADPH  (cytoplasm)
   Genes: GND2

1583. draw_prot_P53332
   34.3061 prot_pool → prot_P53332  (cytoplasm)
   Genes: CAB4

1584. draw_prot_P53341
   68.0933 prot_pool → prot_P53341  (cytoplasm)
   Genes: MAL12

1585. alpha-glucosidase (No3) (r_0198No3)
   pmet_r_0198 + 2.17354e-07 prot_P53341 → 2 D-glucose  (cytoplasm)
   Genes: MAL12

1586. draw_prot_P53598
   35.0321 prot_pool → prot_P53598  (cytoplasm)
   Genes: LSC1

1587. draw_prot_P53615
   24.8589 prot_pool → prot_P53615  (cytoplasm)
   Genes: NCE103

1588. bicarbonate formation (No1) (r_1667No1)
   carbon dioxide + H2O + 2.95508e-10 prot_P53615 → bicarbonate + H+  (cytoplasm)
   Genes: NCE103

1589. bicarbonate formation (reversible) (No1) (r_1667_REVNo1)
   bicarbonate + H+ + 2.95508e-10 prot_P53615 → carbon dioxide + H2O  (cytoplasm)
   Genes: NCE103

1590. draw_prot_P53629
   74.022 prot_pool → prot_P53629  (cytoplasm)
   Genes: ARE2

1591. draw_prot_P53630
   26.2565 prot_pool → prot_P53630  (cytoplasm)
   Genes: BIO4

1592. draw_prot_P53685
   57.7014 prot_pool → prot_P53685  (cytoplasm)
   Genes: HST1

1593. draw_prot_P53686
   39.9789 prot_pool → prot_P53686  (cytoplasm)
   Genes: HST2

1594. draw_prot_P53687
   50.5236 prot_pool → prot_P53687  (cytoplasm)
   Genes: HST3

1595. draw_prot_P53688
   41.765 prot_pool → prot_P53688  (cytoplasm)
   Genes: HST4

1596. draw_prot_P53727
   35.3664 prot_pool → prot_P53727  (cytoplasm)
   Genes: BUD17

1597. draw_prot_P53730
   62.6717 prot_pool → prot_P53730  (cytoplasm)
   Genes: ALG12

1598. draw_prot_P53746
   82.0143 prot_pool → prot_P53746  (cytoplasm)
   Genes: FRE4

1599. Fe(II):NADP+ oxidoreductase (No4) (r_4275No4)
   pmet_r_4275 + 0.000138889 prot_P53746 → H+ + 2 iron(2+) + NADP(+)  (cytoplasm)
   Genes: FRE4

1600. draw_prot_P53753
   121.063 prot_pool → prot_P53753  (cytoplasm)
   Genes: DSE4

1601. draw_prot_P53823
   25.2077 prot_pool → prot_P53823  (cytoplasm)
   Genes: SNO2

1602. draw_prot_P53824
   32.0328 prot_pool → prot_P53824  (cytoplasm)
   Genes: SNZ2

1603. draw_prot_P53839
   38.8309 prot_pool → prot_P53839  (cytoplasm)
   Genes: GOR1

1604. draw_prot_P53848
   93.119 prot_pool → prot_P53848  (cytoplasm)
   Genes: FOL1

1605. draw_prot_P53852
   87.5291 prot_pool → prot_P53852  (cytoplasm)
   Genes: CRS1

1606. draw_prot_P53868
   63.776 prot_pool → prot_P53868  (cytoplasm)
   Genes: ALG9

1607. draw_prot_P53871
   40.1803 prot_pool → prot_P53871  (cytoplasm)
   Genes: DUG3

1608. draw_prot_P53909
   39.6346 prot_pool → prot_P53909  (cytoplasm)
   Genes: AAH1

1609. draw_prot_P53915
   27.6892 prot_pool → prot_P53915  (cytoplasm)
   Genes: NRK1

1610. draw_prot_P53934
   45.4964 prot_pool → prot_P53934  (cytoplasm)
   Genes: YNL092W

1611. draw_prot_P53954
   63.1425 prot_pool → prot_P53954  (cytoplasm)
   Genes: ALG11

1612. draw_prot_P53961
   26.8164 prot_pool → prot_P53961  (cytoplasm)
   Genes: GPI15

1613. draw_prot_P53966
   61.7271 prot_pool → prot_P53966  (cytoplasm)
   Genes: KTR5

1614. draw_prot_P53982
   47.8558 prot_pool → prot_P53982  (cytoplasm)
   Genes: IDP3

1615. draw_prot_P54070
   52.1274 prot_pool → prot_P54070  (cytoplasm)
   Genes: KTR6

1616. draw_prot_P54113
   65.2818 prot_pool → prot_P54113  (cytoplasm)
   Genes: ADE16

1617. inosine monophosphate cyclohydrolase (No1) (r_0570No1)
   pmet_r_0570 + 3.22997e-05 prot_P54113 → H2O + IMP  (cytoplasm)
   Genes: ADE16

1618. phosphoribosylaminoimidazolecarboxamide formyltransferase (No1) (r_0912No1)
   3.22997e-05 prot_P54113 + pmet_r_0912 → phosphoribosyl-formamido-carboxamide + THF  (cytoplasm)
   Genes: ADE16

1619. inosine monophosphate cyclohydrolase (reversible) (No1) (r_0570_REVNo1)
   3.22997e-05 prot_P54113 + pmet_r_0570_REV → phosphoribosyl-formamido-carboxamide  (cytoplasm)
   Genes: ADE16

1620. phosphoribosylaminoimidazolecarboxamide formyltransferase (reversible) (No1) (r_0912_REVNo1)
   3.22997e-05 prot_P54113 + pmet_r_0912_REV → 10-formyl-THF + AICAR  (cytoplasm)
   Genes: ADE16

1621. draw_prot_P54114
   55.3846 prot_pool → prot_P54114  (cytoplasm)
   Genes: ALD3

1622. aldehyde dehydrogenase (3-aminopropanal, NAD) (No2) (r_0172No2)
   pmet_r_0172 + 4.11523e-06 prot_P54114 → beta-alanine + 2 H+ + NADH  (cytoplasm)
   Genes: ALD3

1623. aldehyde dehydrogenase (phenylacetaldehyde, NAD) (No1) (r_0185No1)
   5.55556e-06 prot_P54114 + pmet_r_0185 → 2 H+ + NADH + phenylacetic acid  (cytoplasm)
   Genes: ALD3

1624. draw_prot_P54115
   54.4134 prot_pool → prot_P54115  (cytoplasm)
   Genes: ALD6

1625. draw_prot_P54781
   61.3337 prot_pool → prot_P54781  (cytoplasm)
   Genes: ERG5

1626. draw_prot_P54783
   59.4929 prot_pool → prot_P54783  (cytoplasm)
   Genes: ALO1

1627. draw_prot_P54838
   62.2059 prot_pool → prot_P54838  (cytoplasm)
   Genes: DAK1

1628. dihydroxyacetone kinase (No2) (r_0354No2)
   pmet_r_0354 + 1.15644e-05 prot_P54838 → ADP + dihydroxyacetone phosphate + H+  (cytoplasm)
   Genes: DAK1

1629. draw_prot_P54839
   55.0128 prot_pool → prot_P54839  (cytoplasm)
   Genes: ERG13

1630. draw_prot_P54857
   37.4997 prot_pool → prot_P54857  (cytoplasm)
   Genes: TGL2

1631. draw_prot_P54861
   84.9712 prot_pool → prot_P54861  (cytoplasm)
   Genes: DNM1

1632. nucleoside triphosphatase (No2) (r_0804No2)
   pmet_r_0804 + 8.96057e-05 prot_P54861 → GDP + H+ + phosphate  (cytoplasm)
   Genes: DNM1

1633. draw_prot_P54885
   49.7399 prot_pool → prot_P54885  (cytoplasm)
   Genes: PRO2

1634. draw_prot_P61829
   7.75937 prot_pool → prot_P61829  (cytoplasm)
   Genes: OLI1

1635. draw_prot_P62651
   8.03933 prot_pool → prot_P62651  (cytoplasm)
   Genes: ERI1

1636. draw_prot_P80210
   48.2787 prot_pool → prot_P80210  (cytoplasm)
   Genes: ADE12

1637. draw_prot_P80235
   77.7648 prot_pool → prot_P80235  (cytoplasm)
   Genes: YAT1

1638. carnitine O-acetyltransferase (No1) (r_0252No1)
   pmet_r_0252 + 1.07161e-06 prot_P80235 → coenzyme A + O-acetylcarnitine  (cytoplasm)
   Genes: YAT1

1639. draw_prot_P81449
   10.8753 prot_pool → prot_P81449  (cytoplasm)
   Genes: TIM11

1640. draw_prot_P81450
   6.68769 prot_pool → prot_P81450  (cytoplasm)
   Genes: ATP18

1641. draw_prot_P81451
   7.53367 prot_pool → prot_P81451  (cytoplasm)
   Genes: ATP19

1642. draw_prot_Q00055
   42.8683 prot_pool → prot_Q00055  (cytoplasm)
   Genes: GPD1

1643. glycerol-3-phosphate dehydrogenase (NAD) (No1) (r_0491No1)
   pmet_r_0491 + 2.45821e-06 prot_Q00055 → glycerol 3-phosphate + NAD  (cytoplasm)
   Genes: GPD1

1644. draw_prot_Q00711
   70.2287 prot_pool → prot_Q00711  (cytoplasm)
   Genes: SDH1

1645. draw_prot_Q00764
   56.147 prot_pool → prot_Q00764  (cytoplasm)
   Genes: TPS1

1646. draw_prot_Q00873
   26.0759 prot_pool → prot_Q00873  (cytoplasm)
   Genes: CYT2

1647. draw_prot_Q00955
   250.351 prot_pool → prot_Q00955  (cytoplasm)
   Genes: ACC1

1648. draw_prot_Q01217
   94.8682 prot_pool → prot_Q01217  (cytoplasm)
   Genes: ARG56

1649. draw_prot_Q01519
   9.78778 prot_pool → prot_Q01519  (cytoplasm)
   Genes: COX12

1650. draw_prot_Q01574
   79.14 prot_pool → prot_Q01574  (cytoplasm)
   Genes: ACS1

1651. acetyl-CoA synthetase (No1) (r_0112No1)
   pmet_r_0112 + 4.45157e-06 prot_Q01574 → acetyl-CoA + AMP + diphosphate  (cytoplasm)
   Genes: ACS1

1652. draw_prot_Q01662
   43.3728 prot_pool → prot_Q01662  (cytoplasm)
   Genes: MAP1

1653. draw_prot_Q01802
   51.7948 prot_pool → prot_Q01802  (cytoplasm)
   Genes: AAT1

1654. draw_prot_Q01896
   120.316 prot_pool → prot_Q01896  (cytoplasm)
   Genes: ENA2

1655. draw_prot_Q01976
   26.0867 prot_pool → prot_Q01976  (cytoplasm)
   Genes: YSA1

1656. draw_prot_Q02046
   36.2391 prot_pool → prot_Q02046  (cytoplasm)
   Genes: MTD1

1657. draw_prot_Q02196
   23.0602 prot_pool → prot_Q02196  (cytoplasm)
   Genes: MET14

1658. draw_prot_Q02207
   98.7019 prot_pool → prot_Q02207  (cytoplasm)
   Genes: FOX2

1659. draw_prot_Q02784
   16.9313 prot_pool → prot_Q02784  (cytoplasm)
   Genes: GRX5

1660. draw_prot_Q02895
   39.6823 prot_pool → prot_Q02895  (cytoplasm)
   Genes: YPL088W

1661. draw_prot_Q02896
   37.2304 prot_pool → prot_Q02896  (cytoplasm)
   Genes: YDC1

1662. draw_prot_Q02979
   138.013 prot_pool → prot_Q02979  (cytoplasm)
   Genes: GDE1

1663. draw_prot_Q03034
   56.1633 prot_pool → prot_Q03034  (cytoplasm)
   Genes: FDC1

1664. draw_prot_Q03161
   33.9554 prot_pool → prot_Q03161  (cytoplasm)
   Genes: YMR099C

1665. draw_prot_Q03175
   40.1996 prot_pool → prot_Q03175  (cytoplasm)
   Genes: SRT1

1666. draw_prot_Q03262
   71.0682 prot_pool → prot_Q03262  (cytoplasm)
   Genes: PRM15

1667. phosphopentomutase (No3) (r_0907No3)
   pmet_r_0907 + 1.60565e-06 prot_Q03262 → ribose-5-phosphate  (cytoplasm)
   Genes: PRM15

1668. phosphopentomutase (reversible) (No3) (r_0907_REVNo3)
   1.60565e-06 prot_Q03262 + pmet_r_0907_REV → alpha-D-ribose 1-phosphate(2-)  (cytoplasm)
   Genes: PRM15

1669. draw_prot_Q03266
   42.6394 prot_pool → prot_Q03266  (cytoplasm)
   Genes: ABZ2

1670. 4-aminobenzoate synthase (No1) (r_0067No1)
   4-amino-4-deoxychorismate + 0.0100644 prot_Q03266 → 4-aminobenzoate + H+ + pyruvate  (cytoplasm)
   Genes: ABZ2

1671. draw_prot_Q03529
   44.8809 prot_pool → prot_Q03529  (cytoplasm)
   Genes: SCS7

1672. draw_prot_Q03557
   50.9181 prot_pool → prot_Q03557  (cytoplasm)
   Genes: HER2

1673. amidase (No2) (r_0199No2)
   pmet_r_0199 + 2.35405e-05 prot_Q03557 → 4-guanidinobutanoic acid + ammonium  (cytoplasm)
   Genes: HER2

1674. draw_prot_Q03579
   17.2065 prot_pool → prot_Q03579  (cytoplasm)
   Genes: LIP1

1675. draw_prot_Q03649
   51.437 prot_pool → prot_Q03649  (cytoplasm)
   Genes: MGL2

1676. Putative esterase YMR210W (EC 3.1.1.-) (No1) (r_4309No1)
   H2O + 1-oleoyl-sn-glycerol + 0.000155792 prot_Q03649 → glycerol + H+ + oleate  (cytoplasm)
   Genes: MGL2

1677. oleate [cytoplasm] SLIME rxn (r_3978)
   oleate → 0.281459 fatty acid backbone + 0.282467 C18:1 chain  (cytoplasm)

1678. draw_prot_Q03674
   75.4547 prot_pool → prot_Q03674  (cytoplasm)
   Genes: PLB2

1679. draw_prot_Q03677
   20.8791 prot_pool → prot_Q03677  (cytoplasm)
   Genes: ADI1

1680. draw_prot_Q03764
   61.6563 prot_pool → prot_Q03764  (cytoplasm)
   Genes: EKI1

1681. ethanolamine kinase (No1) (r_0368No1)
   pmet_r_0368 + 2.15332e-05 prot_Q03764 → ADP + H+ + O-phosphoethanolamine  (cytoplasm)
   Genes: EKI1

1682. draw_prot_Q03778
   24.5368 prot_pool → prot_Q03778  (cytoplasm)
   Genes: FMN1

1683. draw_prot_Q03786
   22.1744 prot_pool → prot_Q03786  (cytoplasm)
   Genes: YDR248C

1684. draw_prot_Q03835
   28.261 prot_pool → prot_Q03835  (cytoplasm)
   Genes: GRX3

1685. draw_prot_Q03941
   27.3395 prot_pool → prot_Q03941  (cytoplasm)
   Genes: CAB5

1686. draw_prot_Q04066
   29.991 prot_pool → prot_Q04066  (cytoplasm)
   Genes: BNA7

1687. draw_prot_Q04082
   16.0895 prot_pool → prot_Q04082  (cytoplasm)
   Genes: GPI19

1688. draw_prot_Q04089
   66.2006 prot_pool → prot_Q04089  (cytoplasm)
   Genes: DOT1

1689. draw_prot_Q04119
   78.3433 prot_pool → prot_Q04119  (cytoplasm)
   Genes: PPN1

1690. draw_prot_Q04120
   21.6146 prot_pool → prot_Q04120  (cytoplasm)
   Genes: TSA2

1691. draw_prot_Q04174
   59.8819 prot_pool → prot_Q04174  (cytoplasm)
   Genes: SMP3

1692. draw_prot_Q04178
   25.1904 prot_pool → prot_Q04178  (cytoplasm)
   Genes: HPT1

1693. draw_prot_Q04179
   37.96 prot_pool → prot_Q04179  (cytoplasm)
   Genes: URH1

1694. draw_prot_Q04212
   38.22 prot_pool → prot_Q04212  (cytoplasm)
   Genes: ARA2

1695. D-arabinose 1-dehydrogenase (NAD) (No1) (r_0320No1)
   D-arabinose + NAD + 2.22995e-06 prot_Q04212 → D-arabinono-1,4-lactone + H+ + NADH  (cytoplasm)
   Genes: ARA2

1696. draw_prot_Q04299
   32.067 prot_pool → prot_Q04299  (cytoplasm)
   Genes: PDL32

1697. draw_prot_Q04396
   31.586 prot_pool → prot_Q04396  (cytoplasm)
   Genes: LPP1

1698. draw_prot_Q04409
   55.9203 prot_pool → prot_Q04409  (cytoplasm)
   Genes: EMI2

1699. draw_prot_Q04430
   40.9027 prot_pool → prot_Q04430  (cytoplasm)
   Genes: CAB1

1700. draw_prot_Q04432
   25.6695 prot_pool → prot_Q04432  (cytoplasm)
   Genes: HSP31

1701. draw_prot_Q04458
   59.9783 prot_pool → prot_Q04458  (cytoplasm)
   Genes: HFD1

1702. aldehyde dehydrogenase (3-aminopropanal, NAD) (No1) (r_0172No1)
   pmet_r_0172 + 4.11523e-06 prot_Q04458 → beta-alanine + 2 H+ + NADH  (cytoplasm)
   Genes: HFD1

1703. acetaldehyde dehydrogenase (No1) (r_2116No1)
   1.41004e-05 prot_Q04458 + pmet_r_2116 → acetate + H+ + NADH  (cytoplasm)
   Genes: HFD1

1704. D-Glyceraldehyde:NAD+ oxidoreductase (No1) (r_4291No1)
   D-glyceraldehyde + H2O + NAD + 4.11523e-06 prot_Q04458 → 2 H+ + NADH + D-Glycerate  (cytoplasm)
   Genes: HFD1

1705. D-Glyceraldehyde:NAD+ oxidoreductase (reversible) (No1) (r_4291_REVNo1)
   2 H+ + NADH + D-Glycerate + 1.15741e-06 prot_Q04458 → D-glyceraldehyde + H2O + NAD  (cytoplasm)
   Genes: HFD1

1706. 2-Propyn-1-al:NAD+ oxidoreductase (No1) (r_4295No1)
   H2O + NAD + 2-Propynal + 4.11523e-06 prot_Q04458 → 2 H+ + NADH + Propynoate  (cytoplasm)
   Genes: HFD1

1707. 2-Propyn-1-al:NAD+ oxidoreductase (reversible) (No1) (r_4295_REVNo1)
   2 H+ + NADH + Propynoate + 1.15741e-06 prot_Q04458 → H2O + NAD + 2-Propynal  (cytoplasm)
   Genes: HFD1

1708. D-Glucuronolactone:NAD+ oxidoreductase (No1) (r_4296No1)
   2 H2O + NAD + D-Glucuronolactone + 4.11523e-06 prot_Q04458 → 3 H+ + NADH + D-Glucarate  (cytoplasm)
   Genes: HFD1

1709. D-Glucuronolactone:NAD+ oxidoreductase (reversible) (No1) (r_4296_REVNo1)
   3 H+ + NADH + D-Glucarate + 1.15741e-06 prot_Q04458 → 2 H2O + NAD + D-Glucuronolactone  (cytoplasm)
   Genes: HFD1

1710. 4-Trimethylammoniobutanal:NAD+ 1-oxidoreductase; 4-Trimethylammoniobutanal:NAD+ oxidoreductase (No1) (r_4297No1)
   H2O + NAD + 4-Trimethylammoniobutanal + 4.11523e-06 prot_Q04458 → H+ + NADH + 4-Trimethylammoniobutanoate  (cytoplasm)
   Genes: HFD1

1711. 4-Trimethylammoniobutanal:NAD+ 1-oxidoreductase; 4-Trimethylammoniobutanal:NAD+ oxidoreductase (reversible) (No1) (r_4297_REVNo1)
   H+ + NADH + 4-Trimethylammoniobutanoate + 1.15741e-06 prot_Q04458 → H2O + NAD + 4-Trimethylammoniobutanal  (cytoplasm)
   Genes: HFD1

1712. (S)-Methylmalonate semialdehyde:NAD+ oxidoreductase (No1) (r_4298No1)
   H2O + NAD + (S)-Methylmalonate semialdehyde + 4.11523e-06 prot_Q04458 → 2 H+ + NADH + Methylmalonate  (cytoplasm)
   Genes: HFD1

1713. (S)-Methylmalonate semialdehyde:NAD+ oxidoreductase (reversible) (No1) (r_4298_REVNo1)
   2 H+ + NADH + Methylmalonate + 1.15741e-06 prot_Q04458 → H2O + NAD + (S)-Methylmalonate semialdehyde  (cytoplasm)
   Genes: HFD1

1714. Imidazole acetaldehyde:NAD+ oxidoreductase (No1) (r_4299No1)
   H2O + NAD + Imidazole-4-acetaldehyde + 4.11523e-06 prot_Q04458 → H+ + NADH + Imidazole-4-acetate  (cytoplasm)
   Genes: HFD1

1715. Imidazole acetaldehyde:NAD+ oxidoreductase (reversible) (No1) (r_4299_REVNo1)
   H+ + NADH + Imidazole-4-acetate + 1.15741e-06 prot_Q04458 → H2O + NAD + Imidazole-4-acetaldehyde  (cytoplasm)
   Genes: HFD1

1716. 3alpha,7alpha-Dihydroxy-5beta-cholestan-26-al:NAD+ oxidoreductase (No1) (r_4300No1)
   H2O + NAD + 3alpha,7alpha-Dihydroxy-5beta-cholestan-26-al + 4.11523e-06 prot_Q04458 → 2 H+ + NADH + 3alpha,7alpha-Dihydroxy-5beta-cholestanate  (cytoplasm)
   Genes: HFD1

1717. 3alpha,7alpha-Dihydroxy-5beta-cholestan-26-al:NAD+ oxidoreductase (reversible) (No1) (r_4300_REVNo1)
   2 H+ + NADH + 3alpha,7alpha-Dihydroxy-5beta-cholestanate + 1.15741e-06 prot_Q04458 → H2O + NAD + 3alpha,7alpha-Dihydroxy-5beta-cholestan-26-al  (cytoplasm)
   Genes: HFD1

1718. 5-Hydroxyindoleacetaldehyde:NAD+ oxidoreductase (No1) (r_4301No1)
   H2O + NAD + 5-Hydroxyindoleacetaldehyde + 4.11523e-06 prot_Q04458 → H+ + NADH + 5-Hydroxyindoleacetate  (cytoplasm)
   Genes: HFD1

1719. 5-Hydroxyindoleacetaldehyde:NAD+ oxidoreductase (reversible) (No1) (r_4301_REVNo1)
   H+ + NADH + 5-Hydroxyindoleacetate + 1.15741e-06 prot_Q04458 → H2O + NAD + 5-Hydroxyindoleacetaldehyde  (cytoplasm)
   Genes: HFD1

1720. N4-Acetylaminobutanal:NAD+ oxidoreductase (No1) (r_4302No1)
   H2O + NAD + N4-Acetylaminobutanal + 4.11523e-06 prot_Q04458 → 2 H+ + NADH + 4-Acetamidobutanoate  (cytoplasm)
   Genes: HFD1

1721. N4-Acetylaminobutanal:NAD+ oxidoreductase (reversible) (No1) (r_4302_REVNo1)
   2 H+ + NADH + 4-Acetamidobutanoate + 1.15741e-06 prot_Q04458 → H2O + NAD + N4-Acetylaminobutanal  (cytoplasm)
   Genes: HFD1

1722. Fatty aldehyde dehydrogenase HFD1 (EC 1.2.1.3) (No1) (r_4303No1)
   H2O + trans-3-Chloroallyl aldehyde + 4.11523e-06 prot_Q04458 → 2 H+ + trans-3-Chloroacrylic acid  (cytoplasm)
   Genes: HFD1

1723. Fatty aldehyde dehydrogenase HFD1 (EC 1.2.1.3) (reversible) (No1) (r_4303_REVNo1)
   2 H+ + trans-3-Chloroacrylic acid + 4.11523e-06 prot_Q04458 → H2O + trans-3-Chloroallyl aldehyde  (cytoplasm)
   Genes: HFD1

1724. Fatty aldehyde dehydrogenase HFD1 (EC 1.2.1.3) (No1) (r_4304No1)
   H2O + cis-3-Chloroallyl aldehyde + 4.11523e-06 prot_Q04458 → 2 H+ + cis-3-Chloroacrylic acid  (cytoplasm)
   Genes: HFD1

1725. Fatty aldehyde dehydrogenase HFD1 (EC 1.2.1.3) (reversible) (No1) (r_4304_REVNo1)
   2 H+ + cis-3-Chloroacrylic acid + 4.11523e-06 prot_Q04458 → H2O + cis-3-Chloroallyl aldehyde  (cytoplasm)
   Genes: HFD1

1726. Chloroacetaldehyde:NAD+ oxidoreductase (No1) (r_4305No1)
   H2O + NAD + Chloroacetaldehyde + 4.11523e-06 prot_Q04458 → H+ + NADH + Chloroacetic acid  (cytoplasm)
   Genes: HFD1

1727. Chloroacetaldehyde:NAD+ oxidoreductase (reversible) (No1) (r_4305_REVNo1)
   H+ + NADH + Chloroacetic acid + 1.15741e-06 prot_Q04458 → H2O + NAD + Chloroacetaldehyde  (cytoplasm)
   Genes: HFD1

1728. Aldehyde:NAD+ oxidoreductase (No1) (r_4306No1)
   H2O + NAD + Perillyl aldehyde + 4.11523e-06 prot_Q04458 → H+ + NADH + Perillic acid  (cytoplasm)
   Genes: HFD1

1729. Aldehyde:NAD+ oxidoreductase (reversible) (No1) (r_4306_REVNo1)
   H+ + NADH + Perillic acid + 1.15741e-06 prot_Q04458 → H2O + NAD + Perillyl aldehyde  (cytoplasm)
   Genes: HFD1

1730. farnesal:NAD+ oxidoreductase (No1) (r_4307No1)
   H2O + NAD + 2-trans,6-trans-Farnesal + 4.11523e-06 prot_Q04458 → H+ + NADH + Farnesoic acid  (cytoplasm)
   Genes: HFD1

1731. farnesal:NAD+ oxidoreductase (reversible) (No1) (r_4307_REVNo1)
   H+ + NADH + Farnesoic acid + 1.15741e-06 prot_Q04458 → H2O + NAD + 2-trans,6-trans-Farnesal  (cytoplasm)
   Genes: HFD1

1732. draw_prot_Q04533
   74.3125 prot_pool → prot_Q04533  (cytoplasm)
   Genes: YML082W

1733. O-succinylhomoserine lyase (L-cysteine) (No2) (r_0815No2)
   pmet_r_0815 + 2.29568e-06 prot_Q04533 → H+ + L-cystathionine + succinate  (cytoplasm)
   Genes: YML082W

1734. O-succinylhomoserine lyase (L-cysteine) (reversible) (No2) (r_0815_REVNo2)
   2.29568e-06 prot_Q04533 + pmet_r_0815_REV → L-cysteine + O-succinyl-L-homoserine  (cytoplasm)
   Genes: YML082W

1735. draw_prot_Q04728
   47.8482 prot_pool → prot_Q04728  (cytoplasm)
   Genes: ARG7

1736. draw_prot_Q04792
   65.9893 prot_pool → prot_Q04792  (cytoplasm)
   Genes: GAD1

1737. draw_prot_Q04806
   42.4024 prot_pool → prot_Q04806  (cytoplasm)
   Genes: GTO3

1738. draw_prot_Q04894
   39.6171 prot_pool → prot_Q04894  (cytoplasm)
   Genes: ADH6

1739. aldehyde dehydrogenase (2-methylbutanol, NADP) (No3) (r_0168No3)
   pmet_r_0168 + 3.08642e-07 prot_Q04894 → 2-methylbutanol + NADP(+)  (cytoplasm)
   Genes: ADH6

1740. aldehyde dehydrogenase (2-phenylethanol, NADP) (No2) (r_0171No2)
   3.08642e-07 prot_Q04894 + pmet_r_0171 → 2-phenylethanol + NADP(+)  (cytoplasm)
   Genes: ADH6

1741. aldehyde dehydrogenase (isoamyl alcohol, NADP) (No2) (r_0181No2)
   3.08642e-07 prot_Q04894 + pmet_r_0181 → isoamylol + NADP(+)  (cytoplasm)
   Genes: ADH6

1742. aldehyde dehydrogenase (isobutyl alcohol, NADP) (No2) (r_0184No2)
   3.08642e-07 prot_Q04894 + pmet_r_0184 → isobutanol + NADP(+)  (cytoplasm)
   Genes: ADH6

1743. draw_prot_Q04902
   26.0392 prot_pool → prot_Q04902  (cytoplasm)
   Genes: SNO4

1744. draw_prot_Q04935
   23.7578 prot_pool → prot_Q04935  (cytoplasm)
   Genes: COX20

1745. draw_prot_Q04952
   207.481 prot_pool → prot_Q04952  (cytoplasm)
   Genes: FKS3

1746. draw_prot_Q04958
   187.131 prot_pool → prot_Q04958  (cytoplasm)
   Genes: NTE1

1747. draw_prot_Q05016
   29.1581 prot_pool → prot_Q05016  (cytoplasm)
   Genes: ORA1

1748. draw_prot_Q05506
   69.5242 prot_pool → prot_Q05506  (cytoplasm)
   Genes: YDR341C

1749. draw_prot_Q05521
   33.5137 prot_pool → prot_Q05521  (cytoplasm)
   Genes: DPP1

1750. draw_prot_Q05533
   32.0922 prot_pool → prot_Q05533  (cytoplasm)
   Genes: INM2

1751. myo-inositol 1-phosphatase (No1) (r_0757No1)
   pmet_r_0757 + 0.000578704 prot_Q05533 → myo-inositol + phosphate  (cytoplasm)
   Genes: INM2

1752. draw_prot_Q05567
   65.565 prot_pool → prot_Q05567  (cytoplasm)
   Genes: DPL1

1753. draw_prot_Q05584
   31.3261 prot_pool → prot_Q05584  (cytoplasm)
   Genes: GLO2

1754. draw_prot_Q05779
   29.9582 prot_pool → prot_Q05779  (cytoplasm)
   Genes: COQ9

1755. draw_prot_Q05788
   33.7546 prot_pool → prot_Q05788  (cytoplasm)
   Genes: PNP1

1756. draw_prot_Q05871
   31.698 prot_pool → prot_Q05871  (cytoplasm)
   Genes: ECI1

1757. draw_prot_Q05874
   29.6323 prot_pool → prot_Q05874  (cytoplasm)
   Genes: NNT1

1758. draw_prot_Q05902
   73.1798 prot_pool → prot_Q05902  (cytoplasm)
   Genes: ECM38

1759. draw_prot_Q05911
   54.5099 prot_pool → prot_Q05911  (cytoplasm)
   Genes: ADE13

1760. draw_prot_Q05979
   51.0316 prot_pool → prot_Q05979  (cytoplasm)
   Genes: BNA5

1761. draw_prot_Q06005
   37.2369 prot_pool → prot_Q06005  (cytoplasm)
   Genes: LIP2

1762. draw_prot_Q06137
   58.3851 prot_pool → prot_Q06137  (cytoplasm)
   Genes: YLR345W

1763. fructose-2,6-bisphosphate 2-phosphatase (No1) (r_0448No1)
   pmet_r_0448 + 2.13675e-05 prot_Q06137 → D-fructose 6-phosphate + phosphate  (cytoplasm)
   Genes: YLR345W

1764. draw_prot_Q06147
   77.5649 prot_pool → prot_Q06147  (cytoplasm)
   Genes: LCB5

1765. draw_prot_Q06178
   45.8587 prot_pool → prot_Q06178  (cytoplasm)
   Genes: NMA1

1766. nicotinamide-nucleotide adenylyltransferase (No2) (r_0783No2)
   pmet_r_0783 + 0.00011526 prot_Q06178 → diphosphate + NAD  (cytoplasm)
   Genes: NMA1

1767. nicotinate-nucleotide adenylyltransferase (No2) (r_0785No2)
   0.00011526 prot_Q06178 + pmet_r_0785 → deamido-NAD(+) + diphosphate  (cytoplasm)
   Genes: NMA1

1768. draw_prot_Q06204
   48.9687 prot_pool → prot_Q06204  (cytoplasm)
   Genes: NGK1

1769. hexokinase (D-fructose:ATP) (No1) (r_0533No1)
   pmet_r_0533 + 4.45871e-06 prot_Q06204 → ADP + D-fructose 6-phosphate + H+  (cytoplasm)
   Genes: NGK1

1770. hexokinase (D-glucose:ATP) (No1) (r_0534No1)
   0.000166334 prot_Q06204 + pmet_r_0534 → ADP + D-glucose 6-phosphate + H+  (cytoplasm)
   Genes: NGK1

1771. hexokinase (D-mannose:ATP) (No1) (r_0535No1)
   4.45871e-06 prot_Q06204 + pmet_r_0535 → ADP + D-mannose 6-phosphate + H+  (cytoplasm)
   Genes: NGK1

1772. ATP:beta-D-glucose 6-phosphotransferase (No1) (r_4284No1)
   ATP + beta-D-Glucose + 4.45871e-06 prot_Q06204 → ADP + H+ + beta-D-Glucose 6-phosphate  (cytoplasm)
   Genes: NGK1

1773. ATP:D-glucosamine 6-phosphotransferase (No1) (r_4286No1)
   ATP + D-Glucosamine + 4.45871e-06 prot_Q06204 → ADP + alpha-D-glucosamine 6-phosphate + H+  (cytoplasm)
   Genes: NGK1

1774. ATP:D-fructose 6-phosphotransferase (No1) (r_4287No1)
   ATP + beta-D-Fructose + 4.45871e-06 prot_Q06204 → ADP + H+ + beta-D-Fructose 6-phosphate  (cytoplasm)
   Genes: NGK1

1775. draw_prot_Q06236
   18.6316 prot_pool → prot_Q06236  (cytoplasm)
   Genes: SHH4

1776. draw_prot_Q06321
   136.053 prot_pool → prot_Q06321  (cytoplasm)
   Genes: ATG26

1777. draw_prot_Q06346
   25.4836 prot_pool → prot_Q06346  (cytoplasm)
   Genes: KEI1

1778. draw_prot_Q06350
   59.1172 prot_pool → prot_Q06350  (cytoplasm)
   Genes: CTS2

1779. draw_prot_Q06389
   22.0107 prot_pool → prot_Q06389  (cytoplasm)
   Genes: FRQ1

1780. draw_prot_Q06405
   11.312 prot_pool → prot_Q06405  (cytoplasm)
   Genes: ATP17

1781. draw_prot_Q06408
   71.3836 prot_pool → prot_Q06408  (cytoplasm)
   Genes: ARO10

1782. draw_prot_Q06489
   45.0198 prot_pool → prot_Q06489  (cytoplasm)
   Genes: MRI1

1783. 5-methylthioribose-1-phosphate isomerase (No1) (r_0087No1)
   S-methyl-5-thio-alpha-D-ribose 1-phosphate + 1.66334e-08 prot_Q06489 → S-methyl-5-thio-D-ribulose 1-phosphate  (cytoplasm)
   Genes: MRI1

1784. 5-methylthioribose-1-phosphate isomerase (reversible) (No1) (r_0087_REVNo1)
   S-methyl-5-thio-D-ribulose 1-phosphate + 1.66334e-08 prot_Q06489 → S-methyl-5-thio-alpha-D-ribose 1-phosphate  (cytoplasm)
   Genes: MRI1

1785. draw_prot_Q06490
   63.2974 prot_pool → prot_Q06490  (cytoplasm)
   Genes: THI22

1786. hydroxymethylpyrimidine kinase (ATP) (No3) (r_0561No3)
   pmet_r_0561 + 0.000645995 prot_Q06490 → 4-amino-2-methyl-5-phosphomethylpyrimidine + ADP + H+  (cytoplasm)
   Genes: THI22

1787. phosphomethylpyrimidine kinase (No3) (r_0903No3)
   0.000645995 prot_Q06490 + pmet_r_0903 → 4-amino-2-methyl-5-diphosphomethylpyrimidine + ADP  (cytoplasm)
   Genes: THI22

1788. draw_prot_Q06494
   38.6003 prot_pool → prot_Q06494  (cytoplasm)
   Genes: YPR127W

1789. draw_prot_Q06508
   33.8155 prot_pool → prot_Q06508  (cytoplasm)
   Genes: LOA1

1790. draw_prot_Q06510
   44.1872 prot_pool → prot_Q06510  (cytoplasm)
   Genes: TAZ1

1791. draw_prot_Q06549
   15.5359 prot_pool → prot_Q06549  (cytoplasm)
   Genes: CDD1

1792. draw_prot_Q06625
   174.97 prot_pool → prot_Q06625  (cytoplasm)
   Genes: GDB1

1793. draw_prot_Q06636
   25.2616 prot_pool → prot_Q06636  (cytoplasm)
   Genes: GPI11

1794. draw_prot_Q06667
   32.9177 prot_pool → prot_Q06667  (cytoplasm)
   Genes: IPK1

1795. draw_prot_Q06685
   129.754 prot_pool → prot_Q06685  (cytoplasm)
   Genes: VIP1

1796. 4PP-IP5 depyrophosphorylation to IP6 (No1) (r_0073No1)
   pmet_r_0073 + 7.30994e-06 prot_Q06685 → 2 H+ + myo-inositol hexakisphosphate + phosphate  (cytoplasm)
   Genes: VIP1

1797. 4PP-IP5 depyrophosphorylation to IP6 (reversible) (arm) (arm_r_0073_REV)
   2 H+ + myo-inositol hexakisphosphate + phosphate → pmet_r_0073_REV  (cytoplasm)
   Genes: VIP1 or DDP1

1798. 4PP-IP5 depyrophosphorylation to IP6 (reversible) (No1) (r_0073_REVNo1)
   7.30994e-06 prot_Q06685 + pmet_r_0073_REV → 4-diphospho-1D-myo-inositol pentakisphosphate + H2O  (cytoplasm)
   Genes: VIP1

1799. 4PP-IP5 depyrophosphorylation to IP6 (arm) (arm_r_0073)
   4-diphospho-1D-myo-inositol pentakisphosphate + H2O → pmet_r_0073  (cytoplasm)
   Genes: VIP1 or DDP1

1800. 4PP-IP5 depyrophosphorylation to IP6 (No2) (r_0073No2)
   pmet_r_0073 + 0.000347222 prot_Q99321 → 2 H+ + myo-inositol hexakisphosphate + phosphate  (cytoplasm)
   Genes: DDP1

1801. 6PP-IP5 depyrophosphorylation to IP6 (reversible) (arm) (arm_r_0092_REV)
   2 H+ + myo-inositol hexakisphosphate + phosphate → pmet_r_0092_REV  (cytoplasm)
   Genes: VIP1 or DDP1

1802. 6PP-IP5 depyrophosphorylation to IP6 (reversible) (No1) (r_0092_REVNo1)
   7.30994e-06 prot_Q06685 + pmet_r_0092_REV → 6-diphospho-1D-myo-inositol pentakisphosphate + H2O  (cytoplasm)
   Genes: VIP1

1803. 6PP-IP5 depyrophosphorylation to IP6 (arm) (arm_r_0092)
   6-diphospho-1D-myo-inositol pentakisphosphate + H2O → pmet_r_0092  (cytoplasm)
   Genes: VIP1 or DDP1

1804. 6PP-IP5 depyrophosphorylation to IP6 (No1) (r_0092No1)
   7.30994e-06 prot_Q06685 + pmet_r_0092 → 2 H+ + myo-inositol hexakisphosphate + phosphate  (cytoplasm)
   Genes: VIP1

1805. 6PP-IP5 depyrophosphorylation to IP6 (No2) (r_0092No2)
   0.000347222 prot_Q99321 + pmet_r_0092 → 2 H+ + myo-inositol hexakisphosphate + phosphate  (cytoplasm)
   Genes: DDP1

1806. 6PP-IP5 depyrophosphorylation to IP6 (reversible) (No2) (r_0092_REVNo2)
   0.000347222 prot_Q99321 + pmet_r_0092_REV → 6-diphospho-1D-myo-inositol pentakisphosphate + H2O  (cytoplasm)
   Genes: DDP1